One subsystem of AGORA2 Staphylococcus aureus subsp aureus USA300 TCH959, a genome-scale metabolic model of Staphylococcus aureus subsp aureus USA300 TCH959, version 2.01: 21 reactions and 15 genes.

- chorismate + L-glutamine => 4-amino-4-deoxychorismate + L-glutamate in the cytosol. 4-amino-4-deoxychorismate synthase (EC 2.6.1.85), encoded by HMPREF0776_RS01150 or HMPREF0776_RS04500 or HMPREF0776_RS01155.
- 4-amino-4-deoxychorismate => 4-Aminobenzoate + proton + Pyruvate in the cytosol. 4-aminobenzoate synthase (EC 4.1.3.38), encoded by HMPREF0776_RS01160.
- 2-Amino-4-hydroxy-6-hydroxymethyl-7,8-dihydropteridine + 4-Aminobenzoate => Dihydropteroate + Water in the cytosol. dihydropteroate synthase (EC 2.5.1.15), encoded by HMPREF0776_RS14125.
- ATP + Dihydropteroate + L-glutamate => ADP + 7,8-Dihydrofolate + proton + hydrogenphosphate in the cytosol. dihydrofolate synthase (EC 6.3.2.12), encoded by HMPREF0776_RS06035 and HMPREF0776_RS06035.
- 7,8-Dihydrofolate + Nicotinamide adenine dinucleotide phosphate <=> Folate + Nicotinamide adenine dinucleotide phosphate - reduced in the cytosol. dihydrofolate reductase (EC 1.5.1.3), encoded by HMPREF0776_RS04820.
- 7,8-Dihydrofolate + proton + Nicotinamide adenine dinucleotide phosphate - reduced <=> Nicotinamide adenine dinucleotide phosphate + 5,6,7,8-Tetrahydrofolate in the cytosol. Dihydrofolate Reductase (EC 1.5.1.3), encoded by HMPREF0776_RS04820.
- ATP + L-glutamate + 5,6,7,8-Tetrahydrofolate => ADP + proton + hydrogenphosphate + Tetrahydrofolyl-[Glu](2) in the cytosol. TetrahydrofolateL-glutamate gamma-ligase (ADP-forming) (EC 6.3.2.17), encoded by HMPREF0776_RS06035 and HMPREF0776_RS06035.
- ATP + Formate + 5,6,7,8-Tetrahydrofolate => 10-Formyltetrahydrofolate + ADP + hydrogenphosphate in the cytosol. Formate-Tetrahydrofolate Ligase (EC 6.3.2.17), encoded by HMPREF0776_RS06420.
- 10-Formyltetrahydrofolate + ATP + 4 L-glutamate => 10-formyltetrahydrofolate-[Glu](5) + ADP + 3 Water + proton + hydrogenphosphate in the cytosol. Folylpolyglutamate Synthetase (10Fthf) (EC 6.3.2.17), encoded by HMPREF0776_RS06035 and HMPREF0776_RS06035.
- Water + 5,10-Methenyltetrahydrofolate <=> 10-Formyltetrahydrofolate + proton in the cytosol. Methenyltetrahydrofolate Cyclohydrolase (EC 3.5.4.9), encoded by HMPREF0776_RS06420 or (HMPREF0776_RS02820 and HMPREF0776_RS02820).
- 2-Amino-4-hydroxy-6-hydroxymethyl-7,8-dihydropteridine diphosphate + 4-Aminobenzoate => Dihydropteroate + Diphosphate in the cytosol. dihydropteroate synthase (EC 2.5.1.15), encoded by HMPREF0776_RS14125.
- 7,8-dihydroneopterin 3-triphosphate(4-) + 3 Water => Dihydroneopterin + 2 proton + 3 hydrogenphosphate in the cytosol. alkaline phosphatase (Dihydroneopterin) (EC 3.1.3.1), encoded by HMPREF0776_RS09675.
- Dihydroneopterin => 2-Amino-4-hydroxy-6-hydroxymethyl-7,8-dihydropteridine + glycolaldehyde in the cytosol. dihydroneopterin aldolase (EC 4.1.2.25), encoded by HMPREF0776_RS14130.
- 2-Amino-4-hydroxy-6-hydroxymethyl-7,8-dihydropteridine + ATP => 2-Amino-4-hydroxy-6-hydroxymethyl-7,8-dihydropteridine diphosphate + AMP + proton in the cytosol. 2-amino-4-hydroxy-6-hydroxymethyldihydropteridine diphosphokinase (EC 2.7.6.3), encoded by HMPREF0776_RS14135.
- 5-formyltetrahydrofolate(2-) + ATP => ADP + 5,10-Methenyltetrahydrofolate + hydrogenphosphate in the cytosol. 5-Formethyltetrahydrofolate Cyclo-Ligase (EC 6.3.3.2), encoded by HMPREF0776_RS05505.
- 5,10-Methylenetetrahydrofolate + Nicotinamide adenine dinucleotide phosphate <=> 5,10-Methenyltetrahydrofolate + Nicotinamide adenine dinucleotide phosphate - reduced in the cytosol. Methylenetetrahydrofolate Dehydrogenase (NADP) (EC 1.5.1.5), encoded by HMPREF0776_RS02820 and HMPREF0776_RS02820.
- 5-Methyltetrahydrofolate + Nicotinamide adenine dinucleotide phosphate <=> 2 proton + 5,10-Methylenetetrahydrofolate + Nicotinamide adenine dinucleotide phosphate - reduced in the cytosol. methylenetetrahydrofolate reductase NADPH2 (EC 1.5.1.20), encoded by HMPREF0776_RS11710.
- GTP + Water => Formamidopyrimidine nucleoside triphosphate in the cytosol. GTP 7, 8-8, 9-Dihydrolase (EC 3.5.4.16), encoded by HMPREF0776_RS00360.
- Formamidopyrimidine nucleoside triphosphate + Water => 2,5-Diaminopyrimidine nucleoside triphosphate + Formate + proton in the cytosol. Formamidopyrimidine Nucleoside Triphosphate 7, 8-8, 9-Dihydrolase (EC 3.5.4.16), encoded by HMPREF0776_RS00360.
- 2,5-Diaminopyrimidine nucleoside triphosphate => 2,5-Diamino-6-(5-triphosphoryl-3,4-trihydroxy-2-oxopentyl)- amino-4-oxopyrimidine in the cytosol. GTP 7, 8-8, 9-Dihydrolase (EC 3.5.4.16), encoded by HMPREF0776_RS00360.
- 7,8-dihydroneopterin 3-triphosphate(4-) + Water => 2,5-Diamino-6-(5-triphosphoryl-3,4-trihydroxy-2-oxopentyl)- amino-4-oxopyrimidine in the cytosol. 2-Amino-4-Hydroxy-6- (Erythro-1, 2, 3-Trihydroxypropyl) Dihydropteridine Triphosphate 7, 8-8, 9-Dihydrolase (EC 3.5.4.16), encoded by HMPREF0776_RS00360.

Subsystem: Folate metabolism